One subsystem of Burkholderia.gladioli_11_model (LanCong07/maize), a genome-scale metabolic model of Burkholderia gladioli: 11 reactions and 4 genes.
The model file names no subsystems; reactions are grouped by the subsystem or pathway that their identifiers have in BiGG, VMH, KEGG or MetaCyc, so a group may be only a fragment of its pathway.

1. ATP synthase (four protons for one ATP) (periplasm), EC 3.6.3.14
   ADP [cytosol] + 4 H+ [periplasm] + Phosphate [cytosol] <-> ATP [cytosol] + H2O [cytosol] + 3 H+ [cytosol]

2. Calcium transport via ABC system, EC 3.6.3.8
   ATP [cytosol] + Calcium [extracellular space] + H2O [cytosol] -> ADP [cytosol] + Calcium [cytosol] + H+ [cytosol] + Phosphate [cytosol]

3. Cytochrome oxidase bd (ubiquinol-8: 2 protons)
   2 H+ [cytosol] + 0.5 O2 [cytosol] + Ubiquinol-8 [cytosol] -> H2O [cytosol] + 2 H+ [extracellular space] + Ubiquinone-8 [cytosol]
   Genes: bin3_IDBA_re_assembly_contigs_fa_5

4. Cytochrome oxidase bo3 (ubiquinol-8: 4 protons) (periplasm)
   4 H+ [cytosol] + 0.5 O2 [cytosol] + Ubiquinol-8 [cytosol] -> H2O [cytosol] + 4 H+ [periplasm] + Ubiquinone-8 [cytosol]
   Genes: bin3_IDBA_re_assembly_contigs_fa_5

5. Formate dehydrogenase (quinone-8) (periplasm)
   Formate [periplasm] + 2 H+ [cytosol] + Ubiquinone-8 [cytosol] -> CO2 [periplasm] + H+ [periplasm] + Ubiquinol-8 [cytosol]
   Genes: bin3_IDBA_re_assembly_contigs_fa_2

6. Glucose dehydrogenase (ubiquinone-8 as acceptor) (periplasm)
   D-Glucose [periplasm] + H2O [periplasm] + Ubiquinone-8 [cytosol] -> D-Gluconate [periplasm] + H+ [periplasm] + Ubiquinol-8 [cytosol]
   Genes: bin3_IDBA_re_assembly_contigs_fa_23

7. NADH dehydrogenase (ubiquinone-8 & 3 protons) (periplasm), EC 1.6.5.3
   4 H+ [cytosol] + Nicotinamide adenine dinucleotide - reduced [cytosol] + Ubiquinone-8 [cytosol] -> 3 H+ [periplasm] + Nicotinamide adenine dinucleotide [cytosol] + Ubiquinol-8 [cytosol]

8. Nitrate reductase (Ubiquinol-8) (periplasm)
   2 H+ [cytosol] + Nitrate [cytosol] + Ubiquinol-8 [cytosol] -> H2O [cytosol] + 2 H+ [periplasm] + Nitrite [cytosol] + Ubiquinone-8 [cytosol]
   Genes: bin3_IDBA_re_assembly_contigs_fa_64

9. Thioredoxin reductase (NADPH), EC 1.6.4.5, 1.8.1.9
   H+ + Nicotinamide adenine dinucleotide phosphate - reduced + Oxidized thioredoxin -> Nicotinamide adenine dinucleotide phosphate + Reduced thioredoxin  (cytosol)

10. Formate Dehydrogenase (menaquinone-8) (periplasm)
   Formate [periplasm] + 2 H+ [cytosol] + Menaquinone 8 [cytosol] -> CO2 [periplasm] + H+ [periplasm] + Menaquinol 8 [cytosol]
   Genes: bin3_IDBA_re_assembly_contigs_fa_2

11. Nitrate reductase (Menaquinol-8) (periplasm)
   2 H+ [cytosol] + Menaquinol 8 [cytosol] + Nitrate [cytosol] -> H2O [cytosol] + 2 H+ [periplasm] + Menaquinone 8 [cytosol] + Nitrite [cytosol]
   Genes: bin3_IDBA_re_assembly_contigs_fa_64

Genes: bin3_IDBA_re_assembly_contigs_fa_5, bin3_IDBA_re_assembly_contigs_fa_2, bin3_IDBA_re_assembly_contigs_fa_23, bin3_IDBA_re_assembly_contigs_fa_64

Subsystem: Oxidative Phosphorylation